One subsystem of AGORA2 Staphylococcus aureus subsp aureus CIG1605, a genome-scale metabolic model of Staphylococcus aureus subsp aureus CIG1605, version 2.01: 9 reactions and 8 genes.

reaction | equation | compartment | EC | gene rule | PMID
acetyl-CoA C-acyltransferase (butanoyl-CoA) (r) | Acetyl-CoA + Butanoyl-CoA <-> 3-Oxohexanoyl-CoA + CoA | cytosol | 2.3.1.16 | (DH35_RS08170 or DH35_RS09925 or DH35_RS08760) or (DH35_RS08760 or DH35_RS09925) | -
acetyl-CoA C-acyltransferase (hexanoyl-CoA) (r) | Acetyl-CoA + Hexanoyl-CoA (n-C6:0CoA) <-> 3-Oxooctanoyl-CoA + CoA | cytosol | 2.3.1.16 | DH35_RS08170 or DH35_RS08760 or DH35_RS09925 | -
acetyl-CoA C-acyltransferase (octanoyl-CoA) (r) | Acetyl-CoA + Octanoyl-CoA (n-C8:0CoA) <-> 3-Oxodecanoyl-CoA + CoA | cytosol | 2.3.1.16 | DH35_RS08170 or DH35_RS08760 or DH35_RS09925 | -
acetyl-CoA C-acyltransferase (decanoyl-CoA) (r) | Acetyl-CoA + Decanoyl-CoA (n-C10:0CoA) <-> 3-Oxododecanoyl-CoA + CoA | cytosol | 2.3.1.16 | DH35_RS08760 or DH35_RS09925 or DH35_RS08170 | -
acetyl-CoA C-acyltransferase (dodecanoyl-CoA) (r) | Acetyl-CoA + Dodecanoyl-CoA (n-C12:0CoA) <-> 3-Oxotetradecanoyl-CoA + CoA | cytosol | 2.3.1.16 | DH35_RS08170 or DH35_RS09925 or DH35_RS08760 | -
acetyl-CoA C-acyltransferase (tetradecanoyl-CoA) (r) | Acetyl-CoA + Tetradecanoyl-CoA (n-C14:0CoA) <-> 3-oxopalmitoyl-CoA(4-) + CoA | cytosol | 2.3.1.16 | DH35_RS08760 or DH35_RS09925 or DH35_RS08170 | -
Acetyl Coenzyme A Carboxylase | Acetyl-CoA + ATP + Bicarbonate -> ADP + H+ + Malonyl-CoA + phosphate | cytosol | 6.4.1.2 | DH35_RS16045 or DH35_RS16050 | -
Malonyl Coenzyme A-Acp Transacylase | acyl carrier protein + Malonyl-CoA <-> CoA + Malonyl-[acyl-carrier protein] | cytosol | 2.3.1.85 | DH35_RS13770 | -
Acetyl Coenzyme A Acp Transacylase | acyl carrier protein + Acetyl-CoA <-> Acetyl-ACP + CoA | cytosol | 2.3.1.38 | DH35_RS11645 and DH35_RS11640 | -

Genes: DH35_RS08170, DH35_RS09925, DH35_RS08760, DH35_RS16045, DH35_RS16050, DH35_RS11645, DH35_RS11640, DH35_RS13770

Subsystem: Fatty acid oxidation